Model Exported from COBRA Toolbox (emilpaulitz/PCM): MetaCyc:phylloquinol biosynthesis
Organism: Arabidopsis thaliana
3 reactions and 3 genes.

- [PR010401] Phytyl_diphosphate + 2-Carboxy-1,4-naphthoquinone => CO2, carbon dioxide + Diphosphate, Pyrophosphate + 2-Phytyl-1,4-naphthoquinone in the chloroplast. phytyl-diphosphate:2-carboxy-1,4-naphthoquinone phytyltransferase (EC 2.5.1.130), encoded by ABC4. Evidence and GPR from Uniprot or BRENDA
- Nicotinamide adenine dinucleotide phosphate - reduced + H+, proton + 2-Phytyl-1,4-naphthoquinone <=> Nicotinamide adenine dinucleotide phosphate + Demethylphylloquinol in the chloroplast. NADPH:demethylphylloquinone oxidoreductase (EC 1.6.5.12), encoded by NDC1.
- S-Adenosylmethionine + Demethylphylloquinol <=> Adenosylhomocysteine + H+, proton + Phylloquinol in the chloroplast. S-adenosyl-L-methionine:2-phytyl-1,4-naphthoquinol C-methyltransferase (EC 2.1.1.329), encoded by MENG.